smallmodel (opencobra/cobratoolbox): Fatty acid synthesis
Organism: an organism or community that the file does not name
12 reactions.
The model file names no subsystems; reactions are grouped by the subsystem or pathway that their identifiers have in BiGG, VMH, KEGG or MetaCyc, so a group may be only a fragment of its pathway.

1. 2, 4-Dienoyl Coenzyme A Reductase (NADPH)
   NADPH + 2-Trans-Cis,Cis,Cis,Cis-4,8,11,14-Eicosapentaenoyl Coenzyme A → NADP+ + Trans-3-Cis-8,11,14-Eicosatetraenoyl Coenzyme A  (mitochondrion)

2. Dodecenoyl Coenzyme A Isomerase
   Trans-3-Cis-8,11,14-Eicosatetraenoyl Coenzyme A → Trans-2-cis,cis,cis-8,11,14-eicosatetraenoyl-CoA  (mitochondrion)

3. Enoyl Coenzyme A Hydratase
   H2O + Trans-2-cis,cis,cis-8,11,14-eicosatetraenoyl-CoA → 3(S)-Hydroxy-Dihomo-Gama-Linolenoyl Coenzyme A  (mitochondrion)

4. 3-Hydroxyacyl Coenzyme A Dehydrogenase
   NAD+ + 3(S)-Hydroxy-Dihomo-Gama-Linolenoyl Coenzyme A → NADH + 3-oxo-dihomo-gama-linolenoyl-CoA  (mitochondrion)

5. Acetyl Coenzyme A C-Acyltransferase
   CoA + 3-oxo-dihomo-gama-linolenoyl-CoA → Acetyl-CoA + Gamma-linolenoyl-CoA  (mitochondrion)

6. Acetyl Coenzyme A C-Acyltransferase
   Acetyl-CoA + 4Z,7Z,10Z-Hexadecatrienoyl Coenzyme A ⇌ CoA + 3-Oxo-6Z,9Z,12Z-Octadecatrienoyl Coenzyme A  (mitochondrion)

7. 3-Hydroxyacyl Coenzyme A Dehydrogenase
   NAD+ + 3(S)-Hydroxy-6Z,9Z,12Z-Octadecatrienoyl Coenzyme A ⇌ NADH + 3-Oxo-6Z,9Z,12Z-Octadecatrienoyl Coenzyme A  (mitochondrion)

8. Medium-Chain Acyl Coenzyme A Dehydrogenase
   FAD + Gamma-linolenoyl-CoA → FADH2 + 2E,6Z,9Z,12Z-Octadecatetraenoyl Coenzyme A  (mitochondrion)

9. Enoyl Coenzyme A Hydratase
   H2O + 2E,6Z,9Z,12Z-Octadecatetraenoyl Coenzyme A → 3(S)-Hydroxy-6Z,9Z,12Z-Octadecatrienoyl Coenzyme A  (mitochondrion)

10. Medium-Chain Acyl Coenzyme A Dehydrogenase
   FAD + Dihomo-gamma-linolenyl coenzyme A → FADH2 + Trans-2-cis,cis,cis-8,11,14-eicosatetraenoyl-CoA  (mitochondrion)

11. Medium-Chain Acyl Coenzyme A Dehydrogenase
   O2 + 4Z,7Z,10Z-Hexadecatrienoyl Coenzyme A → Hydrogen peroxide + 2E,4Z,7Z,10Z-Hexadecatetraenoyl Coenzyme A  (mitochondrion)

12. 2, 4-Dienoyl Coenzyme A Reductase (NADPH)
   NADPH + 2E,4Z,7Z,10Z-Hexadecatetraenoyl Coenzyme A ⇌ NADP+ + 3Z,7Z,10Z-Hexadecatrienoyl Coenzyme A  (mitochondrion)